One subsystem of S33_minglc_871_04-11-2021 (andreas-wagner-uzh/community-assembly-2022), a genome-scale metabolic model of an organism or community that the file does not name: 3 reactions.
The model file names no subsystems; reactions are grouped by the subsystem or pathway that their identifiers have in BiGG, VMH, KEGG or MetaCyc, so a group may be only a fragment of its pathway.

reaction | equation | compartment | EC | gene rule | PMID
N-Ribosylnicotinamide ribohydrolase | H2O + N-Ribosylnicotinamide → H+ + rib-D + Nicotinamide | cytosol | - | - | -
Nicotinate D-ribonucleoside:orthophosphate ribosyltransferase | Phosphate + Nicotinate D-ribonucleoside ⇌ H+ + Niacin + Ribose 1-phosphate | cytosol | - | - | -
Deamido-NAD+:L-glutamine amido-ligase (AMP-forming) | H2O + ATP + L-Glutamine + dnad → NAD + PPi + AMP + L-Glutamate | cytosol | - | - | -

Subsystem: Nicotinate and nicotinamide metabolism